SRR9206123.asm1 (Gibbons-Lab/2021_microbiome_course_data): Carbohydrate Metabolism
Organism: an organism or community that the file does not name
3 reactions and 2 genes.
The model file names no subsystems; reactions are grouped by the subsystem or pathway that their identifiers have in BiGG, VMH, KEGG or MetaCyc, so a group may be only a fragment of its pathway.

1. Acetate CoA ligase AMP-forming (ACOAM)
   Acetate + ATP -> Acetyl adenylate + Diphosphate  (cytosol)
   Genes: k141_2_173

2. Acetyl adenylate CoA ligase AMP-forming (AACLAM)
   Acetyl adenylate + CoA <-> Acetyl-CoA + AMP  (cytosol)
   Genes: k141_2_173

3. Aldose 1-epimerase (GalMr), EC 5.1.3.3
   Alpha D-glucose <-> D-Glucose  (cytosol)
   Genes: k141_35_22
   MetaNetX MNXR137960